Metabolic pathways - Prosopis cineraria (part 3 of 14)
KEGG pathway pcin01100
Organism: Prosopis cineraria (Eukaryotes > Plants > Eudicots > Pea family)
Genes are placed on KEGG's reference pathway by orthology. The organism may not use every step.

Photorespiration (module M00532, complete in this genome):
* Alternative to step 5: Glyoxylate <=> Glycine. L-Alanine + Glyoxylate <=> Pyruvate + Glycine (R00369, EC 2.6.1.44). Catalysed by alanine-glyoxylate transaminase / (R)-3-amino-2-methylpropionate-pyruvate transaminase: 129288478, 129291487, 129319895; alanine-glyoxylate transaminase / serine-glyoxylate transaminase / serine-pyruvate transaminase: 129301632, 129318191; glutamate--glyoxylate aminotransferase: 129298615, 129322369.
(6) Glycine <=> L-Serine. 5,10-Methylenetetrahydrofolate + Glycine + H2O <=> Tetrahydrofolate + L-Serine (R00945, EC 2.1.2.1). Catalysed by glycine hydroxymethyltransferase: 129285832, 129292515, 129294304, 129299159, 129303602, 129305954, 129307721, 129320785, 129322824.
(7) L-Serine + Glyoxylate <=> Hydroxypyruvate + Glycine (R00588, EC 2.6.1.45). Catalysed by alanine-glyoxylate transaminase / serine-glyoxylate transaminase / serine-pyruvate transaminase: 129301632, 129318191.
(8) Hydroxypyruvate <=> D-Glycerate. D-Glycerate + NAD+ <=> Hydroxypyruvate + NADH + H+ (R01388, EC 1.1.1.29, 1.1.1.81). Catalysed by glycerate dehydrogenase: 129293023; glyoxylate/hydroxypyruvate reductase: 129288867, 129288912, 129289229, 129289230, 129289232, 129289547, 129289550, 129289651, 129291772, 129295469. Alternatively: D-Glycerate + NADP+ <=> Hydroxypyruvate + NADPH + H+ (R01392, EC 1.1.1.79, 1.1.1.81). Catalysed by glyoxylate/hydroxypyruvate reductase: 129288867, 129288912, 129289229, 129289230, 129289232, 129289547, 129289550, 129289651, 129291772, 129295469; glyoxylate/succinic semialdehyde reductase: 129288344, 129290550, 129290592.
(9) D-Glycerate <=> 3-Phospho-D-glycerate. ATP + D-Glycerate <=> ADP + 3-Phospho-D-glycerate (R01514, EC 2.7.1.31). Catalysed by D-glycerate 3-kinase: 129290169.
(10) From the product of step 7: Glycine <=> Ammonia. Glycine + Tetrahydrofolate + NAD+ <=> 5,10-Methylenetetrahydrofolate + Ammonia + CO2 + NADH + H+ (R01221, EC 1.4.1.27). Catalysed by glycine cleavage system P protein (glycine dehydrogenase): 129302207; dihydrolipoyl dehydrogenase: 129293605, 129307861, 129310030, 129321714; glycine cleavage system T protein (aminomethyltransferase): 129293353; glycine cleavage system H protein: 129286671, 129311602.

Methionine salvage pathway (module M00034, complete in this genome):
(1) L-Methionine <=> S-Adenosyl-L-methionine. Orthophosphate + Diphosphate + S-Adenosyl-L-methionine <=> ATP + L-Methionine + H2O (R00177, EC 2.5.1.6). Catalysed by S-adenosylmethionine synthetase: 129304797, 129306420, 129309599, 129320616, 129322652.
(2) S-Adenosyl-L-methionine <=> S-Adenosylmethioninamine. S-Adenosyl-L-methionine + H+ <=> S-Adenosylmethioninamine + CO2 (R00178, EC 4.1.1.50). Catalysed by S-adenosylmethionine decarboxylase: 129292729, 129292900, 129309251, 129309957, 129322856.
(3) S-Adenosylmethioninamine <=> 5'-Methylthioadenosine. S-Adenosylmethioninamine + Putrescine <=> 5'-Methylthioadenosine + Spermidine (R01920, EC 2.5.1.16). Catalysed by spermidine synthase: 129303439, 129309686, 129310346, 129322307.
(4) 5'-Methylthioadenosine <=> 5-Methylthio-D-ribose. 5'-Methylthioadenosine + H2O <=> Adenine + 5-Methylthio-D-ribose (R01401, EC 3.2.2.16). Catalysed by 5'-methylthioadenosine nucleosidase: 129287075.
(5) 5-Methylthio-D-ribose <=> S-Methyl-5-thio-D-ribose 1-phosphate. ATP + 5-Methylthio-D-ribose <=> ADP + S-Methyl-5-thio-D-ribose 1-phosphate (R04143, EC 2.7.1.100). Catalysed by 5-methylthioribose kinase: 129292780, 129293818.
(6) S-Methyl-5-thio-D-ribose 1-phosphate <=> S-Methyl-5-thio-D-ribulose 1-phosphate (R04420, EC 5.3.1.23). Catalysed by methylthioribose-1-phosphate isomerase: 129320149.
(7) S-Methyl-5-thio-D-ribulose 1-phosphate <=> 2,3-Diketo-5-methylthiopentyl-1-phosphate. S-Methyl-5-thio-D-ribulose 1-phosphate <=> 2,3-Diketo-5-methylthiopentyl-1-phosphate + H2O (R07392, EC 4.2.1.109). Catalysed by methylthioribulose 1-phosphate dehydratase / enolase-phosphatase E1: 129313526, 129315969, 129316792.
(8) 2,3-Diketo-5-methylthiopentyl-1-phosphate <=> 2-Hydroxy-3-keto-5-methylthiopentenyl-1-phosphate. Reaction R07393. No gene is listed for this step.
(9) 2-Hydroxy-3-keto-5-methylthiopentenyl-1-phosphate <=> 1,2-Dihydroxy-5-(methylthio)pent-1-en-3-one. Reaction R07394. No gene is listed for this step.
* Alternative to steps 8-9: 2,3-Diketo-5-methylthiopentyl-1-phosphate <=> 1,2-Dihydroxy-5-(methylthio)pent-1-en-3-one. 2,3-Diketo-5-methylthiopentyl-1-phosphate + H2O <=> 1,2-Dihydroxy-5-(methylthio)pent-1-en-3-one + Orthophosphate (R07395, EC 3.1.3.77). Catalysed by methylthioribulose 1-phosphate dehydratase / enolase-phosphatase E1: 129313526, 129315969, 129316792.
(10) 1,2-Dihydroxy-5-(methylthio)pent-1-en-3-one <=> 4-Methylthio-2-oxobutanoic acid. 1,2-Dihydroxy-5-(methylthio)pent-1-en-3-one + Oxygen <=> 4-Methylthio-2-oxobutanoic acid + Formate (R07364, EC 1.13.11.54). Catalysed by 1,2-dihydroxy-3-keto-5-methylthiopentene dioxygenase: 129287989, 129296493, 129298322, 129320756.
(11) 4-Methylthio-2-oxobutanoic acid => L-Methionine. 4-Methylthio-2-oxobutanoic acid + L-Glutamate <=> L-Methionine + 2-Oxoglutarate (R07396, EC 2.6.1.5). Catalysed by tyrosine aminotransferase: 129312317, 129312928, 129313792, 129314505. Alternatively: L-Glutamine + 4-Methylthio-2-oxobutanoic acid <=> 2-Oxoglutaramate + L-Methionine (R12507, EC 2.6.1.117). Catalysed by L-glutamine---4-(methylsulfanyl)-2-oxobutanoate aminotransferase: 129297364, 129301684.

Heme biosynthesis, plants and bacteria, glutamate => heme (module M00121, complete in this genome):
(1) L-Glutamate <=> L-Glutamyl-tRNA(Glu). tRNA(Glu) + L-Glutamate + ATP <=> L-Glutamyl-tRNA(Glu) + Diphosphate + AMP (R05578, EC 6.1.1.17). Catalysed by glutamyl-tRNA synthetase: 129290990, 129291241, 129319373.
(2) L-Glutamyl-tRNA(Glu) <=> (S)-4-Amino-5-oxopentanoate. L-Glutamyl-tRNA(Glu) + NADPH + H+ <=> (S)-4-Amino-5-oxopentanoate + tRNA(Glu) + NADP+ (R04109, EC 1.2.1.70). Catalysed by glutamyl-tRNA reductase: 129286327, 129303678.
(3) (S)-4-Amino-5-oxopentanoate <=> 5-Aminolevulinate. 5-Aminolevulinate <=> (S)-4-Amino-5-oxopentanoate (R02272, EC 5.4.3.8). Catalysed by glutamate-1-semialdehyde 2,1-aminomutase: 129291127, 129300720.
(4) 5-Aminolevulinate <=> Porphobilinogen. 2 5-Aminolevulinate <=> Porphobilinogen + 2 H2O (R00036, EC 4.2.1.24). Catalysed by porphobilinogen synthase: 129301975.
(5) Porphobilinogen <=> Hydroxymethylbilane. 4 Porphobilinogen + H2O <=> Hydroxymethylbilane + 4 Ammonia (R00084, EC 2.5.1.61). Catalysed by hydroxymethylbilane synthase: 129317193.
(6) Hydroxymethylbilane <=> Uroporphyrinogen III. Hydroxymethylbilane <=> Uroporphyrinogen III + H2O (R03165, EC 4.2.1.75). Catalysed by uroporphyrinogen-III synthase: 129318693.
(7) Uroporphyrinogen III <=> Coproporphyrinogen III. Uroporphyrinogen III <=> Coproporphyrinogen III + 4 CO2 (R03197, EC 4.1.1.37). Catalysed by uroporphyrinogen decarboxylase: 129296162, 129298358, 129299315, 129313775.
(8) Coproporphyrinogen III <=> Protoporphyrinogen IX. Coproporphyrinogen III + Oxygen <=> Protoporphyrinogen IX + 2 CO2 + 2 H2O (R03220, EC 1.3.3.3). Catalysed by coproporphyrinogen III oxidase: 129303745.
(9) Protoporphyrinogen IX <=> Protoporphyrin. Protoporphyrinogen IX + 3 Oxygen <=> Protoporphyrin + 3 Hydrogen peroxide (R03222, EC 1.3.3.4). Catalysed by protoporphyrinogen/coproporphyrinogen III oxidase: 129291680, 129304511.
(10) Protoporphyrin <=> Heme. Protoporphyrin + Fe2+ <=> Heme + 2 H+ (R00310, EC 4.98.1.1). Catalysed by protoporphyrin/coproporphyrin ferrochelatase: 129301020, 129301161, 129302311, 129307750.

Phylloquinone biosynthesis, chorismate (+ phytyl-PP) => phylloquinol (module M00932, complete in this genome):
(1) Chorismate <=> Isochorismate (R01717, EC 5.4.4.2). Catalysed by menaquinone-specific isochorismate synthase: 129285397; isochorismate synthase / 2-succinyl-5-enolpyruvyl-6-hydroxy-3-cyclohexene-1-carboxylate synthase / 2-succinyl-6-hydroxy-2,4-cyclohexadiene-1-carboxylate synthase / o-succinylbenzoate synthase: 129311079.
(2) Isochorismate <=> 2-Succinyl-5-enolpyruvyl-6-hydroxy-3-cyclohexene-1-carboxylate. Isochorismate + 2-Oxoglutarate <=> 2-Succinyl-5-enolpyruvyl-6-hydroxy-3-cyclohexene-1-carboxylate + CO2 (R08165, EC 2.2.1.9). Catalysed by isochorismate synthase / 2-succinyl-5-enolpyruvyl-6-hydroxy-3-cyclohexene-1-carboxylate synthase / 2-succinyl-6-hydroxy-2,4-cyclohexadiene-1-carboxylate synthase / o-succinylbenzoate synthase: 129311079.
(3) 2-Succinyl-5-enolpyruvyl-6-hydroxy-3-cyclohexene-1-carboxylate <=> (1R,6R)-6-Hydroxy-2-succinylcyclohexa-2,4-diene-1-carboxylate. 2-Succinyl-5-enolpyruvyl-6-hydroxy-3-cyclohexene-1-carboxylate <=> (1R,6R)-6-Hydroxy-2-succinylcyclohexa-2,4-diene-1-carboxylate + Pyruvate (R08166, EC 4.2.99.20). Catalysed by isochorismate synthase / 2-succinyl-5-enolpyruvyl-6-hydroxy-3-cyclohexene-1-carboxylate synthase / 2-succinyl-6-hydroxy-2,4-cyclohexadiene-1-carboxylate synthase / o-succinylbenzoate synthase: 129311079.
(4) (1R,6R)-6-Hydroxy-2-succinylcyclohexa-2,4-diene-1-carboxylate <=> 2-Succinylbenzoate. 2-Succinylbenzoate + H2O <=> (1R,6R)-6-Hydroxy-2-succinylcyclohexa-2,4-diene-1-carboxylate (R04031, EC 4.2.1.113). Catalysed by isochorismate synthase / 2-succinyl-5-enolpyruvyl-6-hydroxy-3-cyclohexene-1-carboxylate synthase / 2-succinyl-6-hydroxy-2,4-cyclohexadiene-1-carboxylate synthase / o-succinylbenzoate synthase: 129311079.
(5) 2-Succinylbenzoate <=> 2-Succinylbenzoyl-CoA. ATP + 2-Succinylbenzoate + CoA <=> AMP + Diphosphate + 2-Succinylbenzoyl-CoA (R04030, EC 6.2.1.26). Catalysed by o-succinylbenzoate---CoA ligase: 129291135.
(6) 2-Succinylbenzoyl-CoA <=> 1,4-Dihydroxy-2-naphthoyl-CoA. 2-Succinylbenzoyl-CoA <=> 1,4-Dihydroxy-2-naphthoyl-CoA + H2O (R07263, EC 4.1.3.36). Catalysed by naphthoate synthase: 129311386.
(7) 1,4-Dihydroxy-2-naphthoyl-CoA <=> 1,4-Dihydroxy-2-naphthoate. 1,4-Dihydroxy-2-naphthoyl-CoA + H2O <=> 1,4-Dihydroxy-2-naphthoate + CoA (R07262, EC 3.1.2.28). Catalysed by 1,4-dihydroxy-2-naphthoyl-CoA hydrolase: 129300592, 129308506, 129316413.
(8) 1,4-Dihydroxy-2-naphthoate <=> 2-Carboxy-1,4-naphthoquinone. Reaction R12254. No gene is listed for this step.
(9) 2-Carboxy-1,4-naphthoquinone + Phytyl diphosphate <=> 2-Phytyl-1,4-naphthoquinone. Phytyl diphosphate + 2-Carboxy-1,4-naphthoquinone <=> 2-Phytyl-1,4-naphthoquinone + Diphosphate + CO2 (R12255, EC 2.5.1.130). Catalysed by 2-carboxy-1,4-naphthoquinone phytyltransferase: 129304603.
(10) 2-Phytyl-1,4-naphthoquinone <=> Demethylphylloquinol. 2-Phytyl-1,4-naphthoquinone + NADPH + H+ <=> Demethylphylloquinol + NADP+ (R11061, EC 1.6.5.12). Catalysed by demethylphylloquinone reductase: 129307686.
(11) Demethylphylloquinol <=> Phylloquinol. Demethylphylloquinol + S-Adenosyl-L-methionine <=> Phylloquinol + S-Adenosyl-L-homocysteine (R04994, EC 2.1.1.329). Catalysed by demethylphylloquinol methyltransferase: 129310359, 129310868, 129311291.

Riboflavin biosynthesis, plants and bacteria, GTP => riboflavin/FMN/FAD (module M00125, complete in this genome):
(1) GTP <=> 2,5-Diamino-6-(5-phospho-D-ribosylamino)pyrimidin-4(3H)-one. GTP + 4 H2O <=> Formate + 2,5-Diamino-6-(5-phospho-D-ribosylamino)pyrimidin-4(3H)-one + 2 Orthophosphate (R00425, EC 3.5.4.25). Catalysed by 3,4-dihydroxy 2-butanone 4-phosphate synthase / GTP cyclohydrolase II: 129287153, 129297944, 129306643, 129313541.
(2) 2,5-Diamino-6-(5-phospho-D-ribosylamino)pyrimidin-4(3H)-one <=> 5-Amino-6-(5'-phosphoribosylamino)uracil. 2,5-Diamino-6-(5-phospho-D-ribosylamino)pyrimidin-4(3H)-one + H2O <=> 5-Amino-6-(5'-phosphoribosylamino)uracil + Ammonia (R03459, EC 3.5.4.26). Catalysed by diaminohydroxyphosphoribosylaminopyrimidine deaminase / 5-amino-6-(5-phosphoribosylamino)uracil reductase: 129288857, 129303748.
(3) 5-Amino-6-(5'-phosphoribosylamino)uracil <=> 5-Amino-6-(5'-phospho-D-ribitylamino)uracil. 5-Amino-6-(5'-phospho-D-ribitylamino)uracil + NADP+ <=> 5-Amino-6-(5'-phosphoribosylamino)uracil + NADPH + H+ (R03458, EC 1.1.1.193). Catalysed by diaminohydroxyphosphoribosylaminopyrimidine deaminase / 5-amino-6-(5-phosphoribosylamino)uracil reductase: 129288857, 129303748.
(4) 5-Amino-6-(5'-phospho-D-ribitylamino)uracil <=> 5-Amino-6-(1-D-ribitylamino)uracil. 5-Amino-6-(5'-phospho-D-ribitylamino)uracil + H2O <=> 5-Amino-6-(1-D-ribitylamino)uracil + Orthophosphate (R07280, EC 3.1.3.104). Catalysed by FMN hydrolase / 5-amino-6-(5-phospho-D-ribitylamino)uracil phosphatase: 129305769; 5-amino-6-(5-phospho-D-ribitylamino)uracil phosphatase: 129321194.
(5) New starting compound: D-Ribulose 5-phosphate <=> L-3,4-Dihydroxybutan-2-one 4-phosphate. D-Ribulose 5-phosphate <=> L-3,4-Dihydroxybutan-2-one 4-phosphate + Formate (R07281, EC 4.1.99.12). Catalysed by 3,4-dihydroxy 2-butanone 4-phosphate synthase / GTP cyclohydrolase II: 129287153, 129297944, 129306643, 129313541.
(6) 5-Amino-6-(1-D-ribitylamino)uracil + L-3,4-Dihydroxybutan-2-one 4-phosphate <=> 6,7-Dimethyl-8-(D-ribityl)lumazine. 5-Amino-6-(1-D-ribitylamino)uracil + L-3,4-Dihydroxybutan-2-one 4-phosphate <=> 6,7-Dimethyl-8-(D-ribityl)lumazine + 2 H2O + Orthophosphate (R04457, EC 2.5.1.78). Catalysed by 6,7-dimethyl-8-ribityllumazine synthase: 129312489.
(7) 6,7-Dimethyl-8-(D-ribityl)lumazine <=> Riboflavin. 2 6,7-Dimethyl-8-(D-ribityl)lumazine <=> Riboflavin + 5-Amino-6-(1-D-ribitylamino)uracil (R00066, EC 2.5.1.9). Catalysed by riboflavin synthase: 129296354, 129297717.
(8) Riboflavin <=> FMN. ATP + Riboflavin <=> ADP + FMN (R00549, EC 2.7.1.26). Catalysed by riboflavin kinase / FMN hydrolase: 129295766, 129304882.
(9) FMN <=> FAD. ATP + FMN <=> Diphosphate + FAD (R00161, EC 2.7.7.2). Catalysed by FAD synthetase: 129317361, 129318282.

Leucine degradation, leucine => acetoacetate + acetyl-CoA (module M00036, complete in this genome):
(1) L-Leucine <=> 4-Methyl-2-oxopentanoate. L-Leucine + 2-Oxoglutarate <=> 4-Methyl-2-oxopentanoate + L-Glutamate (R01090, EC 2.6.1.42). Catalysed by branched-chain amino acid aminotransferase: 129284959, 129306670, 129311848, 129318458, 129323065.
(2) 4-Methyl-2-oxopentanoate + Enzyme N6-(lipoyl)lysine => [Dihydrolipoyllysine-residue (2-methylpropanoyl)transferase] S-(3-methylbutanoyl)dihydrolipoyllysine. 4-Methyl-2-oxopentanoate + Thiamin diphosphate <=> 3-Methyl-1-hydroxybutyl-ThPP + CO2 (R07601, EC 1.2.4.4). Catalysed by 2-oxoisovalerate dehydrogenase E1 component subunit alpha: 129303442, 129319469; 2-oxoisovalerate dehydrogenase E1 component subunit beta: 129308585. Then: 3-Methyl-1-hydroxybutyl-ThPP + Enzyme N6-(lipoyl)lysine <=> [Dihydrolipoyllysine-residue (2-methylpropanoyl)transferase] S-(3-methylbutanoyl)dihydrolipoyllysine + Thiamin diphosphate (R07602, EC 1.2.4.4). Catalysed by 2-oxoisovalerate dehydrogenase E1 component subunit alpha: 129303442, 129319469; 2-oxoisovalerate dehydrogenase E1 component subunit beta: 129308585.
(3) [Dihydrolipoyllysine-residue (2-methylpropanoyl)transferase] S-(3-methylbutanoyl)dihydrolipoyllysine <=> 3-Methylbutanoyl-CoA + Enzyme N6-(dihydrolipoyl)lysine. 3-Methylbutanoyl-CoA + Enzyme N6-(dihydrolipoyl)lysine <=> CoA + [Dihydrolipoyllysine-residue (2-methylpropanoyl)transferase] S-(3-methylbutanoyl)dihydrolipoyllysine (R04097, EC 2.3.1.168). Catalysed by 2-oxoisovalerate dehydrogenase E2 component (dihydrolipoyl transacylase): 129296925, 129309823.
(4) Enzyme N6-(dihydrolipoyl)lysine <=> Enzyme N6-(lipoyl)lysine. Enzyme N6-(dihydrolipoyl)lysine + NAD+ <=> Enzyme N6-(lipoyl)lysine + NADH + H+ (R07618, EC 1.8.1.4). Catalysed by dihydrolipoyl dehydrogenase: 129293605, 129307861, 129310030, 129321714.
(5) From the product of step 3: 3-Methylbutanoyl-CoA <=> 3-Methylcrotonyl-CoA. 3-Methylbutanoyl-CoA + FAD <=> 3-Methylcrotonyl-CoA + FADH2 (R04095, EC 1.3.8.4, 1.3.8.7). Catalysed by acyl-CoA dehydrogenase: 129320626; isovaleryl-CoA dehydrogenase: 129285721.
(6) 3-Methylcrotonyl-CoA <=> 3-Methylglutaconyl-CoA. ATP + 3-Methylcrotonyl-CoA + HCO3- <=> ADP + Orthophosphate + 3-Methylglutaconyl-CoA (R04138, EC 6.4.1.4). Catalysed by 3-methylcrotonyl-CoA carboxylase alpha subunit: 129317504; 3-methylcrotonyl-CoA carboxylase beta subunit: 129285302.
(7) 3-Methylglutaconyl-CoA <=> (S)-3-Hydroxy-3-methylglutaryl-CoA. (S)-3-Hydroxy-3-methylglutaryl-CoA <=> 3-Methylglutaconyl-CoA + H2O (R02085, EC 4.2.1.18). Catalysed by methylglutaconyl-CoA hydratase: 129311857, 129322144.
(8) (S)-3-Hydroxy-3-methylglutaryl-CoA <=> Acetoacetate. (S)-3-Hydroxy-3-methylglutaryl-CoA <=> Acetyl-CoA + Acetoacetate (R01360, EC 4.1.3.4). Catalysed by hydroxymethylglutaryl-CoA lyase: 129297038, 129306720, 129318099.

GPI-anchor biosynthesis, core oligosaccharide (module M00065, complete in this genome):
(1) 1-Phosphatidyl-D-myo-inositol <=> (GlcNAc)1 (Ino-P)1. UDP-N-acetyl-D-glucosamine + 1-Phosphatidyl-D-myo-inositol <=> UDP + G00143 (R05916, EC 2.4.1.198). Catalysed by phosphatidylinositol N-acetylglucosaminyltransferase subunit A: 129320751; phosphatidylinositol N-acetylglucosaminyltransferase subunit H: 129311236; phosphatidylinositol N-acetylglucosaminyltransferase subunit C: 129317869; phosphatidylinositol N-acetylglucosaminyltransferase subunit Q: 129305745; phosphatidylinositol N-acetylglucosaminyltransferase subunit P: 129304657; dolichol phosphate-mannose biosynthesis regulatory protein: 129311529; phosphatidylinositol N-acetylglucosaminyltransferase subunit Y: 129313828.
(2) (GlcNAc)1 (Ino-P)1 <=> (GlcN)1 (Ino-P)1. G00143 + H2O <=> G00144 + Acetate (R05917, EC 3.5.1.89). Catalysed by N-acetylglucosaminylphosphatidylinositol deacetylase: 129290701, 129292155.
(3) (GlcN)1 (Ino-P)1 <=> (GlcN)1 (Ino(acyl)-P)1. G00144 + Palmitoyl-CoA <=> G00145 + CoA (R05918, EC 2.3.-.-). Catalysed by glucosaminylphosphatidylinositol acyltransferase: 129322313.
(4) (GlcN)1 (Ino(acyl)-P)1 <=> (GlcN)1 (Ino(acyl)-P)1 (Man)1. Dolichyl phosphate D-mannose + G00145 <=> Dolichyl phosphate + G00146 (R05919, EC 2.4.1.-). Catalysed by GPI mannosyltransferase 1 subunit M: 129313473; GPI mannosyltransferase 1 subunit X: 129311704.
(5) (GlcN)1 (Ino(acyl)-P)1 (Man)1 <=> (GlcN)1 (Ino(acyl)-P)1 (Man)2. G00146 + Dolichyl phosphate D-mannose <=> G13128 + Dolichyl phosphate (R12350, EC 2.4.1.-). Catalysed by GPI mannosyltransferase 2: 129321378.
(6) (GlcN)1 (Ino(acyl)-P)1 (Man)2 <=> (GlcN)1 (Ino(acyl)-P)1 (Man)2 (EtN)1 (P)1. G13128 + Phosphatidylethanolamine <=> G00148 + 1,2-Diacyl-sn-glycerol (R12351, EC 2.7.-.-). Catalysed by GPI ethanolamine phosphate transferase 1: 129321708.
(7) (GlcN)1 (Ino(acyl)-P)1 (Man)2 (EtN)1 (P)1 <=> (GlcN)1 (Ino(acyl)-P)1 (Man)3 (EtN)1 (P)1. Dolichyl phosphate D-mannose + G00148 <=> Dolichyl phosphate + G00149 (R05922, EC 2.4.1.-). Catalysed by GPI mannosyltransferase 3: 129309405, 129314124.
(8) (GlcN)1 (Ino(acyl)-P)1 (Man)3 (EtN)1 (P)1 <=> (GlcN)1 (Ino(acyl)-P)1 (Man)3 (EtN)2 (P)2. Phosphatidylethanolamine + G00149 <=> 1,2-Diacyl-sn-glycerol + G13044 (R08107, EC 2.7.-.-). Catalysed by GPI ethanolamine phosphate transferase 2/3 subunit F: 129307914; GPI ethanolamine phosphate transferase 3 subunit O: 129290555.
(9) (GlcN)1 (Ino(acyl)-P)1 (Man)3 (EtN)2 (P)2 <=> (GlcN)1 (Ino(acyl)-P)1 (Man)3 (EtN)3 (P)3. Phosphatidylethanolamine + G13044 <=> 1,2-Diacyl-sn-glycerol + G13152 (R12702, EC 2.7.-.-). Catalysed by GPI ethanolamine phosphate transferase 2/3 subunit F: 129307914; ethanolamine phosphate transferase 2 subunit G: 129311194.

C5 isoprenoid biosynthesis, non-mevalonate pathway (module M00096, complete in this genome):
(1) D-Glyceraldehyde 3-phosphate + Pyruvate <=> 1-Deoxy-D-xylulose 5-phosphate. Pyruvate + D-Glyceraldehyde 3-phosphate <=> 1-Deoxy-D-xylulose 5-phosphate + CO2 (R05636, EC 2.2.1.7). Catalysed by 1-deoxy-D-xylulose-5-phosphate synthase: 129284623, 129293645, 129294246, 129310145, 129311282, 129319700.
(2) 1-Deoxy-D-xylulose 5-phosphate <=> 2-C-Methyl-D-erythritol 4-phosphate. 2-C-Methyl-D-erythritol 4-phosphate + NADP+ <=> 1-Deoxy-D-xylulose 5-phosphate + NADPH + H+ (R05688, EC 1.1.1.267). Catalysed by 1-deoxy-D-xylulose-5-phosphate reductoisomerase: 129291167, 129320903.
(3) 2-C-Methyl-D-erythritol 4-phosphate <=> 4-(Cytidine 5'-diphospho)-2-C-methyl-D-erythritol. 2-C-Methyl-D-erythritol 4-phosphate + CTP <=> 4-(Cytidine 5'-diphospho)-2-C-methyl-D-erythritol + Diphosphate (R05633, EC 2.7.7.60). Catalysed by 2-C-methyl-D-erythritol 4-phosphate cytidylyltransferase: 129306940.
(4) 4-(Cytidine 5'-diphospho)-2-C-methyl-D-erythritol <=> 2-Phospho-4-(cytidine 5'-diphospho)-2-C-methyl-D-erythritol. 4-(Cytidine 5'-diphospho)-2-C-methyl-D-erythritol + ATP <=> 2-Phospho-4-(cytidine 5'-diphospho)-2-C-methyl-D-erythritol + ADP (R05634, EC 2.7.1.148). Catalysed by 4-diphosphocytidyl-2-C-methyl-D-erythritol kinase: 129302850.
(5) 2-Phospho-4-(cytidine 5'-diphospho)-2-C-methyl-D-erythritol <=> 2-C-Methyl-D-erythritol 2,4-cyclodiphosphate. 2-Phospho-4-(cytidine 5'-diphospho)-2-C-methyl-D-erythritol <=> 2-C-Methyl-D-erythritol 2,4-cyclodiphosphate + CMP (R05637, EC 4.6.1.12). Catalysed by 2-C-methyl-D-erythritol 2,4-cyclodiphosphate synthase: 129322759.
(6) 2-C-Methyl-D-erythritol 2,4-cyclodiphosphate <=> 1-Hydroxy-2-methyl-2-butenyl 4-diphosphate. 2-C-Methyl-D-erythritol 2,4-cyclodiphosphate + 2 Reduced ferredoxin <=> 1-Hydroxy-2-methyl-2-butenyl 4-diphosphate + H2O + 2 Oxidized ferredoxin (R08689, EC 1.17.7.1). Catalysed by (E)-4-hydroxy-3-methylbut-2-enyl-diphosphate synthase: 129314229, 129315466. Alternatively: 1-Hydroxy-2-methyl-2-butenyl 4-diphosphate + H2O + Oxidized flavodoxin <=> 2-C-Methyl-D-erythritol 2,4-cyclodiphosphate + Reduced flavodoxin (R10859, EC 1.17.7.3). Catalysed by (E)-4-hydroxy-3-methylbut-2-enyl-diphosphate synthase: 129314229, 129315466.
(7) 1-Hydroxy-2-methyl-2-butenyl 4-diphosphate <=> Isopentenyl diphosphate. 1-Hydroxy-2-methyl-2-butenyl 4-diphosphate + 2 Reduced ferredoxin + 2 H+ <=> Isopentenyl diphosphate + 2 Oxidized ferredoxin + H2O (R05884, EC 1.17.7.4). Catalysed by 4-hydroxy-3-methylbut-2-en-1-yl diphosphate reductase: 129285755, 129292032.
(8) Isopentenyl diphosphate <=> Dimethylallyl diphosphate (R01123, EC 5.3.3.2). Catalysed by isopentenyl-diphosphate Delta-isomerase: 129291704.

Lysine biosynthesis, DAP aminotransferase pathway, aspartate => lysine (module M00527, complete in this genome):
(1) L-Aspartate <=> 4-Phospho-L-aspartate. ATP + L-Aspartate <=> ADP + 4-Phospho-L-aspartate (R00480, EC 2.7.2.4). Catalysed by aspartate kinase: 129288833, 129301572, 129307297; bifunctional aspartokinase / homoserine dehydrogenase 1: 129308597.
(2) 4-Phospho-L-aspartate <=> L-Aspartate 4-semialdehyde. L-Aspartate 4-semialdehyde + Orthophosphate + NADP+ <=> 4-Phospho-L-aspartate + NADPH + H+ (R02291, EC 1.2.1.11). Catalysed by aspartate-semialdehyde dehydrogenase: 129284356, 129311128.
(3) L-Aspartate 4-semialdehyde <=> (2S,4S)-4-Hydroxy-2,3,4,5-tetrahydrodipicolinate. L-Aspartate 4-semialdehyde + Pyruvate <=> (2S,4S)-4-Hydroxy-2,3,4,5-tetrahydrodipicolinate + H2O (R10147, EC 4.3.3.7). Catalysed by 4-hydroxy-tetrahydrodipicolinate synthase: 129288619.
(4) (2S,4S)-4-Hydroxy-2,3,4,5-tetrahydrodipicolinate <=> 2,3,4,5-Tetrahydrodipicolinate. 2,3,4,5-Tetrahydrodipicolinate + NAD+ + H2O <=> (2S,4S)-4-Hydroxy-2,3,4,5-tetrahydrodipicolinate + NADH + H+ (R04198, EC 1.17.1.8). Catalysed by 4-hydroxy-tetrahydrodipicolinate reductase: 129288676, 129289766, 129291031. Alternatively: 2,3,4,5-Tetrahydrodipicolinate + NADP+ + H2O <=> (2S,4S)-4-Hydroxy-2,3,4,5-tetrahydrodipicolinate + NADPH + H+ (R04199, EC 1.17.1.8). Catalysed by 4-hydroxy-tetrahydrodipicolinate reductase: 129288676, 129289766, 129291031.
(5) 2,3,4,5-Tetrahydrodipicolinate <=> LL-2,6-Diaminoheptanedioate. LL-2,6-Diaminoheptanedioate + 2-Oxoglutarate <=> 2,3,4,5-Tetrahydrodipicolinate + L-Glutamate + H2O (R07613, EC 2.6.1.83). Catalysed by LL-diaminopimelate aminotransferase: 129285033, 129285098, 129295128, 129298554, 129303754, 129305376.
(6) LL-2,6-Diaminoheptanedioate <=> meso-2,6-Diaminoheptanedioate (R02735, EC 5.1.1.7). Catalysed by diaminopimelate epimerase: 129306770.
(7) meso-2,6-Diaminoheptanedioate <=> L-Lysine. meso-2,6-Diaminoheptanedioate <=> L-Lysine + CO2 (R00451, EC 4.1.1.20). Catalysed by diaminopimelate decarboxylase: 129295275, 129300325.

Deoxyribonucleotide biosynthesis, ADP/GDP/CDP/UDP => dATP/dGTP/dCTP/dUTP (module M00053, complete in this genome):
(1) ADP <=> dADP. dADP + Thioredoxin disulfide + H2O <=> Thioredoxin + ADP (R02017, EC 1.17.4.1). Catalysed by ribonucleoside-diphosphate reductase subunit M1: 129309060; ribonucleoside-diphosphate reductase subunit M2: 129292562, 129316179.
(2) dADP <=> dATP. ATP + dADP <=> ADP + dATP (R01137, EC 2.7.4.6). Catalysed by nucleoside-diphosphate kinase: 129289634, 129290445, 129291798, 129320465.
(3) New starting compound: GDP <=> dGDP. dGDP + Thioredoxin disulfide + H2O <=> GDP + Thioredoxin (R02019, EC 1.17.4.1). Catalysed by ribonucleoside-diphosphate reductase subunit M1: 129309060; ribonucleoside-diphosphate reductase subunit M2: 129292562, 129316179.
(4) dGDP <=> dGTP. ATP + dGDP <=> ADP + dGTP (R01857, EC 2.7.4.6). Catalysed by nucleoside-diphosphate kinase: 129289634, 129290445, 129291798, 129320465.
(5) New starting compound: CDP <=> dCDP. dCDP + Thioredoxin disulfide + H2O <=> Thioredoxin + CDP (R02024, EC 1.17.4.1). Catalysed by ribonucleoside-diphosphate reductase subunit M1: 129309060; ribonucleoside-diphosphate reductase subunit M2: 129292562, 129316179.
(6) dCDP <=> dCTP. ATP + dCDP <=> ADP + dCTP (R02326, EC 2.7.4.6). Catalysed by nucleoside-diphosphate kinase: 129289634, 129290445, 129291798, 129320465.
(7) New starting compound: UDP <=> dUDP. dUDP + Thioredoxin disulfide + H2O <=> Thioredoxin + UDP (R02018, EC 1.17.4.1). Catalysed by ribonucleoside-diphosphate reductase subunit M1: 129309060; ribonucleoside-diphosphate reductase subunit M2: 129292562, 129316179.
(8) dUDP <=> dUTP. ATP + dUDP <=> ADP + dUTP (R02331, EC 2.7.4.6). Catalysed by nucleoside-diphosphate kinase: 129289634, 129290445, 129291798, 129320465.

Citrate cycle, first carbon oxidation, oxaloacetate => 2-oxoglutarate (module M00010, complete in this genome):
(1) Oxaloacetate + Acetyl-CoA <=> Citrate. Citrate + CoA <=> Acetyl-CoA + H2O + Oxaloacetate (R00351, EC 2.3.3.1). Catalysed by citrate synthase: 129302495, 129313183.
(2) Citrate <=> Isocitrate. Citrate <=> cis-Aconitate + H2O (R01325, EC 4.2.1.3). Catalysed by aconitate hydratase: 129309650, 129315440, 129321564. Then: Isocitrate <=> cis-Aconitate + H2O (R01900, EC 4.2.1.3). Catalysed by aconitate hydratase: 129309650, 129315440, 129321564. Alternatively: Citrate <=> Isocitrate (R01324, EC 4.2.1.3). Catalysed by aconitate hydratase: 129309650, 129315440, 129321564.
(3) Isocitrate <=> 2-Oxoglutarate. Isocitrate + NADP+ <=> Oxalosuccinate + NADPH + H+ (R01899, EC 1.1.1.42). Catalysed by isocitrate dehydrogenase: 129302958, 129307017, 129312402, 129318203. Then: Oxalosuccinate <=> 2-Oxoglutarate + CO2 (R00268, EC 1.1.1.42). Catalysed by isocitrate dehydrogenase: 129302958, 129307017, 129312402, 129318203. Alternatively: Isocitrate + NADP+ <=> 2-Oxoglutarate + CO2 + NADPH + H+ (R00267, EC 1.1.1.42). Catalysed by isocitrate dehydrogenase: 129302958, 129307017, 129312402, 129318203. Alternatively: Isocitrate + NAD+ <=> 2-Oxoglutarate + CO2 + NADH + H+ (R00709, EC 1.1.1.41). Catalysed by isocitrate dehydrogenase (NAD+): 129289066, 129293264, 129310306.

Ascorbate biosynthesis, plants, fructose-6P => ascorbate (module M00114, complete in this genome):
(1) D-Fructose 6-phosphate <=> D-Mannose 6-phosphate. D-Mannose 6-phosphate <=> D-Fructose 6-phosphate (R00772, EC 5.3.1.8). Catalysed by mannose-6-phosphate isomerase: 129293106, 129293626.
(2) D-Mannose 6-phosphate <=> D-Mannose 1-phosphate (R01818, EC 5.4.2.8). Catalysed by phosphomannomutase: 129295354, 129309322.
(3) D-Mannose 1-phosphate <=> GDP-mannose. GTP + D-Mannose 1-phosphate <=> Diphosphate + GDP-mannose (R00885, EC 2.7.7.13). Catalysed by mannose-1-phosphate guanylyltransferase: 129302876, 129305191, 129308278.
(4) GDP-mannose <=> GDP-L-galactose (R00889, EC 5.1.3.18). Catalysed by GDP-D-mannose 3', 5'-epimerase: 129284651, 129307171.
(5) GDP-L-galactose <=> beta-L-Galactose 1-phosphate. GDP-L-galactose + D-Mannose 1-phosphate <=> beta-L-Galactose 1-phosphate + GDP-mannose (R07678, EC 2.7.7.69). Catalysed by GDP-L-galactose phosphorylase: 129302190, 129303558, 129317055.
(6) beta-L-Galactose 1-phosphate <=> L-Galactose. beta-L-Galactose 1-phosphate + H2O <=> L-Galactose + Orthophosphate (R07674, EC 3.1.3.93). Catalysed by inositol-phosphate phosphatase / L-galactose 1-phosphate phosphatase: 129287211, 129295225, 129304535; inositol-phosphate phosphatase / L-galactose 1-phosphate phosphatase / histidinol-phosphatase: 129285765, 129293427.
(7) L-Galactose <=> L-Galactono-1,4-lactone. L-Galactose + NAD+ <=> L-Galactono-1,4-lactone + NADH + H+ (R07675, EC 1.1.1.316). Catalysed by L-galactose dehydrogenase: 129287249.
(8) L-Galactono-1,4-lactone <=> Ascorbate. L-Galactono-1,4-lactone + 2 Ferricytochrome c <=> Ascorbate + 2 Ferrocytochrome c + 2 H+ (R00640, EC 1.3.2.3). Catalysed by L-galactono-1,4-lactone dehydrogenase: 129294807.

Methionine biosynthesis, aspartate => homoserine => methionine (module M00017, complete in this genome):
(1) L-Aspartate <=> 4-Phospho-L-aspartate. Reaction R00480 (129288833, 129301572, 129307297, 129308597), as in step 1 of module M00527.
